One subsystem of Klebsiella_SEED_model (itsamit/GCM), a genome-scale metabolic model of an organism or community that the file does not name: 5 reactions and 5 genes.
The model file names no subsystems; reactions are grouped by the subsystem or pathway that their identifiers have in BiGG, VMH, KEGG or MetaCyc, so a group may be only a fragment of its pathway.

1. ATP:acetate phosphotransferase, EC 2.7.2.1, 2.7.2.15
   ATP + Acetate <=> ADP + Acetylphosphate  (cytosol_0)
   Genes: fig|6666666.1000593.peg.4443

2. acetyl CoA phosphate acetyltransferase, EC 2.3.1.8
   Phosphate + Acetyl-CoA <=> CoA + Acetylphosphate  (cytosol_0)
   Genes: fig|6666666.1000593.peg.4444

3. L-arginine:taurine amidinotransferase, EC 2.1.4.1
   L-Arginine + Taurine <=> Ornithine + Taurocyamine  (cytosol_0)
   Genes: fig|6666666.1000593.peg.292

4. Taurine:2-oxoglutarate aminotransferase, EC 2.6.1.55
   2-Oxoglutarate + Taurine <=> L-Glutamate + Sulfoacetaldehyde  (cytosol_0)
   Genes: fig|6666666.1000593.peg.793

5. Taurine, 2-oxoglutarate:O2 oxidoreductase (sulfite-forming), EC 1.14.11.17
   O2 + 2-Oxoglutarate + Taurine => CO2 + Succinate + Sulfite + Aminoacetaldehyde  (cytosol_0)
   Genes: fig|6666666.1000593.peg.2125

Genes: fig|6666666.1000593.peg.4443, fig|6666666.1000593.peg.292, fig|6666666.1000593.peg.4444, fig|6666666.1000593.peg.793, fig|6666666.1000593.peg.2125

Subsystem: Taurine and hypotaurine metabolism